P3_C10 (Mvgnu/glyclact): Nucleotides
Organism: an organism or community that the file does not name
5 reactions and 1 gene.
The model file names no subsystems; reactions are grouped by the subsystem or pathway that their identifiers have in BiGG, VMH, KEGG or MetaCyc, so a group may be only a fragment of its pathway.

1. Adenylate kinase (d form)
   DAMP + DATP <-> 2 DADP  (cytosol)

2. ADPglucose diphosphatase, EC 3.6.1.13, 3.6.1.21, 3.6.1.9
   ADPglucose + H2O -> AMP + D-Glucose 1-phosphate + 2 H+  (cytosol)

3. Adenylate kinase
   CMP + CTP <-> 2 CDP  (cytosol)

4. Nucleoside-diphosphate kinase (ATP dIDP), EC 2.7.4.6
   ATP + DIDP; 2'-deoxyinosine-5'-diphosphate(3-) <-> ADP + DITP(4-)  (cytosol)

5. Sulfate adenylyltransferase, EC 2.7.7.4
   ATP + H+ + Sulfate -> Adenosine 5'-phosphosulfate + Diphosphate  (cytosol)
   Genes: DEICAJGL_05660